De Novo Triacylglycerol Biosynthesis TG(18:0/24:1(15Z)/20:4(5Z,8Z,11Z,14Z)) (SMP0018570, PW019445)

Organism: Homo sapiens
Category: Metabolite Pathway / Metabolic

Description
A triglyceride (TG, triacylglycerol, TAG, or triacylglyceride) is an ester derived from glycerol and three fatty acids. Triglycerides are the main constituents of body fat in humans and other animals, as well as vegetable fat. They are also present in the blood to enable the bidirectional transference of adipose fat and blood glucose from the liver, and are a major component of human skin oils. (Wikipedia) De novo biosynthesis of triglycerides is also known as the phosphatidic acid pathway, and it is mainly associated with the liver and adipose tissue. All membrane-localized enzymes are coloured dark green in the image. First, dihydroxyacetone phosphate (or glycerone phosphate) from glycolysis is used by the cytosolic enzyme glycerol-3-phosphate dehydrogenase [NAD(+)] to synthesize sn-glycerol 3-phosphate. Second, the mitochondrial outer membrane enzyme glycerol-3-phosphate acyltransferase esterifies an acyl-group to the sn-1 position of sn-glycerol 3-phosphate to form 1-acyl-sn-glycerol 3-phosphate (lysophosphatidic acid or LPA). The next three steps are localized to the endoplasmic reticulum membrane. The enzyme 1-acyl-sn-glycerol-3-phosphate acyltransferase converts LPA into phosphatidic acid (1,2-diacyl-sn-glycerol 3-phosphate) by esterifying an acyl-group to the sn-2 position of the glycerol backbone. Next, magnesium-dependent phosphatidate phosphatase catalyzes the conversion of phosphatidic acid into diacylglycerol. Last, the enzyme diacylglycerol O-acyltransferase synthesizes triacylglycerol from diacylglycerol and a fatty acyl-CoA.

Proteins
Glycerol-3-phosphate acyltransferase 1, mitochondrial (GPAM, Q9HCL2); Glycerol-3-phosphate dehydrogenase [NAD(+)], cytoplasmic (GPD1, P21695); 1-acyl-sn-glycerol-3-phosphate acyltransferase alpha (AGPAT1, Q99943); Diacylglycerol O-acyltransferase 1 (DGAT1, O75907); Phosphatidate phosphatase LPIN1 (LPIN1, Q14693)

Metabolites
Arachidonyl-CoA; Coenzyme A; DG(18:0/24:1(15Z)/0:0); Dihydroxyacetone phosphate; Glycerol 3-phosphate; Hydrogen Ion; LPA(18:0/0:0); NAD; NADH; Nervonoyl-CoA; PA(18:0/24:1(15Z)); Phosphate; Stearoyl-CoA; TG(18:0/24:1(15Z)/20:4(5Z,8Z,11Z,14Z)); Water

Reactions
1. NADH + Dihydroxyacetone phosphate + Hydrogen Ion => NAD + Glycerol 3-phosphate; catalysed by Glycerol-3-phosphate dehydrogenase [NAD(+)], cytoplasmic (GPD1)
2. Stearoyl-CoA + Glycerol 3-phosphate => Coenzyme A + LPA(18:0/0:0); catalysed by Glycerol-3-phosphate acyltransferase 1, mitochondrial (GPAM)
3. Nervonoyl-CoA + LPA(18:0/0:0) => Coenzyme A + PA(18:0/24:1(15Z)); catalysed by 1-acyl-sn-glycerol-3-phosphate acyltransferase alpha (AGPAT1)
4. Water + PA(18:0/24:1(15Z)) => DG(18:0/24:1(15Z)/0:0) + Phosphate; catalysed by Phosphatidate phosphatase LPIN1 (LPIN1)
5. DG(18:0/24:1(15Z)/0:0) + Arachidonyl-CoA => Coenzyme A + TG(18:0/24:1(15Z)/20:4(5Z,8Z,11Z,14Z)); catalysed by Diacylglycerol O-acyltransferase 1 (DGAT1)

Linked pathways
Glycolysis via Dihydroxyacetone phosphate

References
PMID 18238778, PMID 21873652, PMID 16214399, PMID 8944226, PMID 24549054, PMID 7772607, PMID 14702039, PMID 17974005